Path2Models BMID000000142519: Polyketide sugar unit biosynthesis
Organism: Prevotella intermedia (strain 17)
4 reactions and 4 genes.
The model assigns no subsystems; reactions are grouped by the KEGG pathway of their KEGG reaction, so a group may be only a fragment of its pathway. Arrows are two-way because the pipeline did not curate directions.

1. dTDP-6-deoxy-L-talose:NADP+ 4-oxidoreductase (MNXR19172_i), EC 1.1.1.133, 1.1.1.134
   H(+) + dTDP-4-dehydro-6-deoxy-L-mannose(2-) + NADPH ⇌ NADP(+) + dTDP-6-deoxy-beta-L-mannose  (intracellular)
   Genes: PIN17_A1691
   KEGG R02776, R02777

2. dTDP-4-dehydro-6-deoxy-D-glucose 3,5-epimerase (MNXR20325_i), EC 5.1.3.13
   dTDP-4-dehydro-6-deoxy-L-mannose(2-) ⇌ dTDP-4-dehydro-6-deoxy-alpha-D-glucose  (intracellular)
   Genes: PIN17_A1769
   KEGG R06514

3. dTDPglucose 4,6-hydro-lyase (MNXR5009_i), EC 4.2.1.46
   H2O + dTDP-4-dehydro-6-deoxy-alpha-D-glucose ⇌ dTDP-alpha-D-glucose  (intracellular)
   Genes: PIN17_A1761
   KEGG R06513

4. dTTP:alpha-D-glucose-1-phosphate thymidylyltransferase (MNXR31449_i), EC 2.7.7.24, 2.7.7.33
   H(+) + diphosphate(3-) + dTDP-alpha-D-glucose ⇌ H(+) + dTTP(3-) + alpha-D-glucose 1-phosphate(2-)  (intracellular)
   Genes: PIN17_A1835
   KEGG R02328

Genes: PIN17_A1691, PIN17_A1769, PIN17_A1761, PIN17_A1835